One subsystem of AGORA2 Cutibacterium acnes HL096PA3, a genome-scale metabolic model of Cutibacterium acnes HL096PA3, version 2.01: 17 reactions and 25 genes.

reaction | equation | compartment | EC | gene rule | PMID
aspartate kinase, irreversible | L-aspartate + ATP => 4-Phospho-L-aspartate + ADP | cytosol | - | 765057.3.2182.peg | -
aspartate-semialdehyde dehydrogenase | L-Aspartate 4-semialdehyde + Nicotinamide adenine dinucleotide phosphate + hydrogenphosphate <=> 4-Phospho-L-aspartate + proton + Nicotinamide adenine dinucleotide phosphate - reduced | cytosol | 1.2.1.11 | 765057.3.497_2.peg | -
choline dehydrogenase | Choline + Nicotinamide adenine dinucleotide => betaine aldehyde + proton + Nicotinamide adenine dinucleotide - reduced | cytosol | 1.1.1.-, 1.1.1.1 | HMPREF9337_RS03490 or WP_002516672.1 or HMPREF9337_RS05000 or HMPREF9337_RS10045 or HMPREF9337_RS00890 or WP_002515577.1 | -
homoserine dehydrogenase (NADH) | L-homoserine + Nicotinamide adenine dinucleotide <=> L-Aspartate 4-semialdehyde + proton + Nicotinamide adenine dinucleotide - reduced | cytosol | 1.1.1.3 | 765057.3.846.peg | -
homoserine dehydrogenase (NADPH) | L-homoserine + Nicotinamide adenine dinucleotide phosphate <=> L-Aspartate 4-semialdehyde + proton + Nicotinamide adenine dinucleotide phosphate - reduced | cytosol | 1.1.1.3 | 765057.3.846.peg | -
homoserine kinase | ATP + L-homoserine => ADP + proton + O-phosphonato-L-homoserine(2-) | cytosol | 2.7.1.39 | 765057.3.848_6.peg | -
Threonine Synthase | Water + O-phosphonato-L-homoserine(2-) => hydrogenphosphate + L-threonine | cytosol | 4.2.3.1 | 765057.3.847.peg | -
L-threonine dehydrogenase | Nicotinamide adenine dinucleotide + L-threonine => L-2-amino-3-oxobutanoic acid + proton + Nicotinamide adenine dinucleotide - reduced | cytosol | 1.1.1.103 | 765057.3.575.peg | -
glycine C-acetyltransferase | Acetyl-CoA + Glycine <=> L-2-amino-3-oxobutanoic acid + Coenzyme A | cytosol | 2.3.1.29 | 765057.3.576_4.peg | -
O-carbamoyl-L-serine ammonia-lyase (decarboxylating; pyruvate-forming) | Water + proton + O-Carbamoyl-L-serine <=> Carbon dioxide + 2 Ammonium + Pyruvate | cytosol | - | WP_009640196.1 | -
3-Phospho-D-glycerateNAD+ 2-oxidoreductase | 3-Phospho-D-glycerate + Nicotinamide adenine dinucleotide <=> 3-phosphonatooxypyruvate(3-) + proton + Nicotinamide adenine dinucleotide - reduced | cytosol | 1.1.1.95 | 765057.3.831.peg | -
Phosphoserine Transaminase | 3-phosphonatooxypyruvate(3-) + L-glutamate => 2-Oxoglutarate + O-Phospho-L-serine | cytosol | 2.6.1.52 | 765057.3.664_2.peg | -
Phosphoserine Phosphatase (L-Serine) | Water + O-Phospho-L-serine => hydrogenphosphate + L-serine | cytosol | 3.1.3.3 | 765057.3.2091_4.peg | -
Glycine Hydroxymethyltransferase, Reversible | L-serine + 5,6,7,8-Tetrahydrofolate <=> Glycine + Water + 5,10-Methylenetetrahydrofolate | cytosol | 2.1.2.1 | 765057.3.545.peg | -
glycine-cleavage complex | Glycine + proton + Lipoylprotein => S-Aminomethyldihydrolipoylprotein + Carbon dioxide | cytosol | 1.4.4.2 | HMPREF9337_RS06580 | -
glycine cleavage complex | S-Aminomethyldihydrolipoylprotein + 5,6,7,8-Tetrahydrofolate => Dihydrolipolprotein + 5,10-Methylenetetrahydrofolate + Ammonium | cytosol | 2.1.2.10 | ((HMPREF9337_RS06575 or HMPREF9337_RS04950) and HMPREF9337_RS06570) or (HMPREF9337_RS11510 or WP_002515979.1) | -
glycine-cleavage complex | Dihydrolipolprotein + Nicotinamide adenine dinucleotide => proton + Lipoylprotein + Nicotinamide adenine dinucleotide - reduced | cytosol | 1.8.1.4 | HMPREF9337_RS11375 or ((HMPREF9337_RS04950 or HMPREF9337_RS06575) and HMPREF9337_RS06580) or ((HMPREF9337_RS06575 or HMPREF9337_RS04950) and unknown genes | -

Subsystem: Glycine, serine, alanine, and threonine metabolism